Pathway: Integrated stress response (ISR) signaling pathway - Stenotrophomonas sp. P2112
KEGG pathway stez04156
Organism: Stenotrophomonas sp. P2112 (Prokaryotes > Bacteria > other Gammaproteobacteria > Stenotrophomonas)
Genes are placed on KEGG's reference pathway by orthology. The organism may not use every step.
Only part of this genome's gene assignments is listed here.
Class: Cellular Processes > Cell growth and death

Genes
- dnaK (ACEPA4_08230): molecular chaperone DnaK [K04043]
- groL (ACEPA4_17925): chaperonin GroEL [K04077; EC 5.6.1.7]
